AGORA2 Clostridium butyricum 60E 3: Transport, extracellular (part 2 of 2)
Organism: Clostridium butyricum 60E 3
177 reactions and 224 genes.

77. Mercury (Hg+2) ABC transporter
   ATP [cytosol] + H2O [cytosol] + Hg2+ [cytosol] -> ADP [cytosol] + H+ [cytosol] + Hg2+ [extracellular space] + phosphate [cytosol]
   Genes: HMPREF1084_RS16955 or HMPREF1084_RS04860 or HMPREF1084_RS18495 or HMPREF1084_RS01465

78. Hypoxanthine Transport
   Hypoxanthine [extracellular space] <-> Hypoxanthine [cytosol]
   Genes: HMPREF1084_RS05320 or HMPREF1084_RS02690

79. L-isoleucine transport via ABC system
   ATP [cytosol] + H2O [cytosol] + L-isoleucine [extracellular space] -> ADP [cytosol] + H+ [cytosol] + L-isoleucine [cytosol] + phosphate [cytosol]
   Genes: 997898.4.1528_24.peg or 997898.4.1529_25.peg or 997898.4.1530_26.peg or 997898.4.1531_23.peg or 997898.4.1532_22.peg or 997898.4.357_24.peg or 997898.4.358_25.peg or 997898.4.359_26.peg or 997898.4.360_23.peg or 997898.4.361_22.peg

80. L-isoleucine reversible transport via proton symport
   H+ [extracellular space] + L-isoleucine [extracellular space] <-> H+ [cytosol] + L-isoleucine [cytosol]
   Genes: HMPREF1084_RS10605 or HMPREF1084_RS00390

81. Transport of L-Isoleucine  via Sodium Symport
   L-isoleucine [extracellular space] + Sodium [extracellular space] -> L-isoleucine [cytosol] + Sodium [cytosol]
   Genes: 997898.4.2190_27.peg or 997898.4.81_27.peg

82. isethionate transport via ABC system
   ATP [cytosol] + H2O [cytosol] + Isethionic acid [extracellular space] -> ADP [cytosol] + H+ [cytosol] + Isethionic acid [cytosol] + phosphate [cytosol]
   Genes: unknown genes and HMPREF1084_RS02240

83. Lactulose transport via proton symport
   H+ [extracellular space] + Lactulose [extracellular space] <-> H+ [cytosol] + Lactulose [cytosol]

84. Lactose transport via PEP:Pyr PTS, EC 2.8.3.1
   Lactose [extracellular space] + Phosphoenolpyruvate [cytosol] -> Lactose 6-phosphate [cytosol] + Pyruvate [cytosol]
   Genes: HMPREF1084_RS18260 or HMPREF1084_RS18190 or HMPREF1084_RS18260

85. L-cysteate transport via ABC system
   L-cysteate(1-) [extracellular space] + ATP [cytosol] + H2O [cytosol] -> L-cysteate(1-) [cytosol] + ADP [cytosol] + H+ [cytosol] + phosphate [cytosol]
   Genes: unknown gene and HMPREF1084_RS02240 and unknown gene

86. L-leucine transport via ABC system
   ATP [cytosol] + H2O [cytosol] + L-leucine [extracellular space] -> ADP [cytosol] + H+ [cytosol] + L-leucine [cytosol] + phosphate [cytosol]
   Genes: 997898.4.1528_24.peg or 997898.4.1529_25.peg or 997898.4.1530_26.peg or 997898.4.1531_23.peg or 997898.4.1532_22.peg or 997898.4.357_24.peg or 997898.4.358_25.peg or 997898.4.359_26.peg or 997898.4.360_23.peg or 997898.4.361_22.peg

87. L-leucine reversible transport via proton symport
   H+ [extracellular space] + L-leucine [extracellular space] <-> H+ [cytosol] + L-leucine [cytosol]
   Genes: HMPREF1084_RS00390 or HMPREF1084_RS10605

88. Transport of L-Leucine via Sodium Symport
   L-leucine [extracellular space] + Sodium [extracellular space] -> L-leucine [cytosol] + Sodium [cytosol]
   Genes: 997898.4.2190_27.peg or 997898.4.81_27.peg

89. L-Lactate Reversible Transport via Proton Symport
   H+ [extracellular space] + L-lactate [extracellular space] <-> H+ [cytosol] + L-lactate [cytosol]
   Genes: HMPREF1084_RS04310

90. maltohexaose transport via ABC system
   ATP [cytosol] + H2O [cytosol] + Maltohexaose [extracellular space] -> ADP [cytosol] + H+ [cytosol] + Maltohexaose [cytosol] + phosphate [cytosol]
   Genes: (HMPREF1084_RS03910 or HMPREF1084_RS18095 or HMPREF1084_RS08955) or (HMPREF1084_RS03915 or HMPREF1084_RS18100 or HMPREF1084_RS08950) or HMPREF1084_RS14205 or (HMPREF1084_RS03905 or HMPREF1084_RS08960)

91. Maltotriose transport via ABC system, EC 3.6.3
   ATP [cytosol] + H2O [cytosol] + maltotriose [extracellular space] -> ADP [cytosol] + H+ [cytosol] + maltotriose [cytosol] + phosphate [cytosol]
   Genes: (HMPREF1084_RS08955 or HMPREF1084_RS03910 or HMPREF1084_RS18095) and HMPREF1084_RS14205 and (HMPREF1084_RS18100 or HMPREF1084_RS08950 or HMPREF1084_RS03915) and (HMPREF1084_RS08960 or HMPREF1084_RS03905)

92. maltose transport via ABC system, EC 3.6.3.19
   ATP [cytosol] + H2O [cytosol] + Maltose [extracellular space] -> ADP [cytosol] + H+ [cytosol] + Maltose [cytosol] + phosphate [cytosol]
   Genes: HMPREF1084_RS14205 or ((HMPREF1084_RS06510 or HMPREF1084_RS11170) and HMPREF1084_RS06505 and HMPREF1084_RS06515) or (HMPREF1084_RS00740 or HMPREF1084_RS14205) or ((HMPREF1084_RS18095 or HMPREF1084_RS03910 or HMPREF1084_RS08955) and (HMPREF1084_RS03915 or HMPREF1084_RS08950 or HMPREF1084_RS18100) and (HMPREF1084_RS03905 or HMPREF1084_RS08960))

93. maltose transport via PEP:Pyr PTS
   Maltose [extracellular space] + Phosphoenolpyruvate [cytosol] -> Maltose 6-phosphate [cytosol] + Pyruvate [cytosol]
   Genes: HMPREF1084_RS17955 and unknown gene and (HMPREF1084_RS18120 or HMPREF1084_RS12315) and (HMPREF1084_RS18120 or HMPREF1084_RS12315)

94. mannotriose transport via ABC transporter
   ATP [cytosol] + H2O [cytosol] + mannotriose (beta-1,4) [extracellular space] -> ADP [cytosol] + H+ [cytosol] + mannotriose (beta-1,4) [cytosol] + phosphate [cytosol]

95. mannose transport via ABC transporter
   ATP [cytosol] + H2O [cytosol] + D-Mannose [extracellular space] -> ADP [cytosol] + H+ [cytosol] + D-Mannose [cytosol] + phosphate [cytosol]

96. D-mannose transport via PEP:Pyr PTS
   D-Mannose [extracellular space] + Phosphoenolpyruvate [cytosol] -> D-Mannose 6-phosphate [cytosol] + Pyruvate [cytosol]
   Genes: HMPREF1084_RS13165 or ((HMPREF1084_RS17425 or HMPREF1084_RS13175) and HMPREF1084_RS13170 and unknown gene and HMPREF1084_RS17955 and HMPREF1084_RS13175)

97. melibiose transport via ABC system (import)
   ATP [cytosol] + H2O [cytosol] + Melibiose [extracellular space] -> ADP [cytosol] + H+ [cytosol] + Melibiose [cytosol] + phosphate [cytosol]

98. Melibiose transport in via symport, reversible
   H+ [extracellular space] + Melibiose [extracellular space] <-> H+ [cytosol] + Melibiose [cytosol]
   Genes: HMPREF1084_RS19400

99. Methanol Diffusion
   methanol [extracellular space] <-> methanol [cytosol]

100. L-methionyl-L-alanine transport via ABC system
   ATP [cytosol] + H2O [cytosol] + L-methionyl-L-alanine [extracellular space] -> ADP [cytosol] + H+ [cytosol] + L-methionyl-L-alanine [cytosol] + phosphate [cytosol]
   Genes: (HMPREF1084_RS00670 or HMPREF1084_RS03610 or HMPREF1084_RS16490 or HMPREF1084_RS03570 or HMPREF1084_RS20540) or (HMPREF1084_RS20530 or HMPREF1084_RS03560 or HMPREF1084_RS00660) or (HMPREF1084_RS03565 or HMPREF1084_RS16485 or HMPREF1084_RS03605 or HMPREF1084_RS20535 or HMPREF1084_RS00665) or HMPREF1084_RS16470 or (HMPREF1084_RS03600 or HMPREF1084_RS03575 or HMPREF1084_RS00650 or HMPREF1084_RS18665 or HMPREF1084_RS20520)

101. D-methionine transport via ABC system
   ATP [cytosol] + H2O [cytosol] + D-Methionine [extracellular space] -> ADP [cytosol] + H+ [cytosol] + D-Methionine [cytosol] + phosphate [cytosol]
   Genes: (HMPREF1084_RS06555 or HMPREF1084_RS15070) and unknown gene and (HMPREF1084_RS06565 or WP_002582097.1 or HMPREF1084_RS15065)

102. L-methionine S-oxide transport via ABC system
   ATP [cytosol] + H2O [cytosol] + L-Methionine Sulfoxide [extracellular space] -> ADP [cytosol] + H+ [cytosol] + L-Methionine Sulfoxide [cytosol] + phosphate [cytosol]
   Genes: (HMPREF1084_RS15070 or HMPREF1084_RS06555) and unknown gene and (HMPREF1084_RS06565 or WP_002582097.1 or HMPREF1084_RS15065)

103. L-methionine R-oxide transport via ABC system
   ATP [cytosol] + H2O [cytosol] + L-methionine-R-sulfoxide [extracellular space] -> ADP [cytosol] + H+ [cytosol] + L-methionine-R-sulfoxide [cytosol] + phosphate [cytosol]
   Genes: (HMPREF1084_RS15070 or HMPREF1084_RS06555) and unknown gene and (HMPREF1084_RS06565 or WP_002582097.1 or HMPREF1084_RS15065)

104. L-methionine transport via ABC system
   ATP [cytosol] + H2O [cytosol] + L-methionine [extracellular space] -> ADP [cytosol] + H+ [cytosol] + L-methionine [cytosol] + phosphate [cytosol]
   Genes: 997898.4.1346_24.peg or 997898.4.1347_23.peg or 997898.4.1348_25.peg or 997898.4.3117_25.peg or 997898.4.3118_24.peg or 997898.4.3119_23.peg or 997898.4.509_23.peg or 997898.4.786_26.peg or 997898.4.787_27.peg or 997898.4.788_28.peg

105. Menaquinone secretion (menaquinone 7)
   Menaquinone 7 [extracellular space] -> Menaquinone 7 [cytosol]

106. mannitol transport via PEP:Pyr PTS
   D-Mannitol [extracellular space] + Phosphoenolpyruvate [cytosol] -> D-Mannitol 1-phosphate [cytosol] + Pyruvate [cytosol]
   Genes: unknown genes and HMPREF1084_RS17955 and unknown gene

107. manganese transport in via proton symport
   H+ [extracellular space] + Mn2+ [extracellular space] -> H+ [cytosol] + Mn2+ [cytosol]

108. molybdate transport via ABC system, EC 3.6.3.29
   ATP [cytosol] + H2O [cytosol] + Molybdate [extracellular space] -> ADP [cytosol] + H+ [cytosol] + Molybdate [cytosol] + phosphate [cytosol]
   Genes: HMPREF1084_RS11330 or HMPREF1084_RS12805

109. MOPS transport via ABC system
   ATP [cytosol] + H2O [cytosol] + 3-(n-Morpholino)Propanesulfonic Acid [extracellular space] -> ADP [cytosol] + H+ [cytosol] + 3-(n-Morpholino)Propanesulfonic Acid [cytosol] + phosphate [cytosol]
   Genes: unknown genes and HMPREF1084_RS02240

110. methanesulfonate transport via ABC system (periplasm)
   ATP [cytosol] + H2O [cytosol] + methanesulfonate [extracellular space] -> ADP [cytosol] + H+ [cytosol] + methanesulfonate [cytosol] + phosphate [cytosol]
   Genes: HMPREF1084_RS02240 and unknown genes

111. Nitrogen transport, diffusion
   Nitrogen [extracellular space] <-> Nitrogen [cytosol]

112. Nicotinic acid transport in via ABC transporter
   ATP [cytosol] + H2O [cytosol] + Nicotinate [extracellular space] -> ADP [cytosol] + H+ [cytosol] + Nicotinate [cytosol] + phosphate [cytosol]
   Genes: 997898.4.1869.peg

113. Sodium Proton Antiporter (H:Na Is 1:1)
   H+ [extracellular space] + Sodium [cytosol] <-> H+ [cytosol] + Sodium [extracellular space]
   Genes: HMPREF1084_RS20000 or (HMPREF1084_RS20000 and unknown gene)

114. Transport of Ammonium ion, EC 3.2.1.18
   Ammonium [extracellular space] <-> Ammonium [cytosol]

115. O2 transport in via diffusion
   O2 [extracellular space] -> O2 [cytosol]

116. Orotate Transporter
   H+ [extracellular space] + Orotate [extracellular space] -> H+ [cytosol] + Orotate [cytosol]

117. Lead (Pb+2) ABC transporter
   ATP [cytosol] + H2O [cytosol] + Lead [cytosol] -> ADP [cytosol] + H+ [cytosol] + Lead [extracellular space] + phosphate [cytosol]
   Genes: HMPREF1084_RS16955 or HMPREF1084_RS04860 or HMPREF1084_RS18495 or HMPREF1084_RS01465

118. p-cresol transport via proton symport
   H+ [extracellular space] + p-Cresol [extracellular space] <-> H+ [cytosol] + p-Cresol [cytosol]

119. pimelate transport via diffusion, reversible
   Pimelate [extracellular space] <-> Pimelate [cytosol]

120. phosphate transport via ABC system, EC 3.6.3.27
   ATP [cytosol] + H2O [cytosol] + phosphate [extracellular space] -> ADP [cytosol] + H+ [cytosol] + 2 phosphate [cytosol]
   Genes: HMPREF1084_RS02630 and HMPREF1084_RS02640 and HMPREF1084_RS02645 and HMPREF1084_RS02635

121. PIt6b irreversible
   H+ [extracellular space] + phosphate [extracellular space] -> H+ [cytosol] + phosphate [cytosol]
   Genes: HMPREF1084_RS19160

122. PIt7ir
   3 Sodium [extracellular space] + phosphate [extracellular space] -> 3 Sodium [cytosol] + phosphate [cytosol]
   Genes: HMPREF1084_RS17905 or HMPREF1084_RS11960 or HMPREF1084_RS04850 or HMPREF1084_RS05430

123. Pantothenate transport via ECF transporter
   ATP [cytosol] + H2O [cytosol] + (R)-Pantothenate [extracellular space] -> ADP [cytosol] + H+ [cytosol] + phosphate [cytosol] + (R)-Pantothenate [cytosol]
   Genes: 997898.4.3099.peg

124. Pantothenate sodium symporter
   Sodium [extracellular space] + (R)-Pantothenate [extracellular space] -> Sodium [cytosol] + (R)-Pantothenate [cytosol]
   Genes: 997898.4.1520.peg

125. Propanal transport in via proton symport
   H+ [extracellular space] + Propanal [extracellular space] <-> H+ [cytosol] + Propanal [cytosol]

126. Diphosphate exporter
   Diphosphate [cytosol] -> Diphosphate [extracellular space]
   Genes: HMPREF1084_RS19160

127. L-proline transport via ABC system
   ATP [cytosol] + H2O [cytosol] + L-proline [extracellular space] -> ADP [cytosol] + H+ [cytosol] + phosphate [cytosol] + L-proline [cytosol]
   Genes: HMPREF1084_RS00135 or HMPREF1084_RS00140

128. proline transporter
   Sodium [extracellular space] + L-proline [extracellular space] <-> Sodium [cytosol] + L-proline [cytosol]
   Genes: HMPREF1084_RS07400

129. Putrescine-ABC transport, EC 3.6.3.31
   ATP [cytosol] + H2O [cytosol] + Putrescine [extracellular space] -> ADP [cytosol] + H+ [cytosol] + phosphate [cytosol] + Putrescine [cytosol]
   Genes: (HMPREF1084_RS01545 or HMPREF1084_RS03250) and (HMPREF1084_RS09705 or HMPREF1084_RS01530 or HMPREF1084_RS03245) and (HMPREF1084_RS03255 or HMPREF1084_RS01540) and unknown genes and (HMPREF1084_RS03260 or HMPREF1084_RS01535) and unknown gene

130. Pyridoxine transport via ECF transporter
   ATP [cytosol] + H2O [cytosol] + Pyridoxine [extracellular space] -> ADP [cytosol] + H+ [cytosol] + phosphate [cytosol] + Pyridoxine [cytosol]
   Genes: 997898.4.195_18.peg

131. raffinose transport via ABC system (import)
   ATP [cytosol] + H2O [cytosol] + Raffinose [extracellular space] -> ADP [cytosol] + H+ [cytosol] + phosphate [cytosol] + Raffinose [cytosol]

132. riboflavin transport in via proton symport
   H+ [extracellular space] + Riboflavin [extracellular space] -> H+ [cytosol] + Riboflavin [cytosol]
   Genes: HMPREF1084_RS15880

133. Postulated Transport Reaction
   Riboflavin [extracellular space] <-> Riboflavin [cytosol]
   Genes: 997898.4.2627.peg

134. Riboflavin Transport (ATP Dependent)
   ATP [cytosol] + H2O [cytosol] + Riboflavin [extracellular space] -> ADP [cytosol] + H+ [cytosol] + phosphate [cytosol] + Riboflavin [cytosol]
   Genes: 997898.4.3281.peg

135. salicin transport via PEP:Pyr PTS
   Phosphoenolpyruvate [cytosol] + Salicin [extracellular space] -> Pyruvate [cytosol] + Salicin 6-phosphate [cytosol]
   Genes: (HMPREF1084_RS09170 or HMPREF1084_RS10825 or HMPREF1084_RS03080) and unknown gene and HMPREF1084_RS17955 and (HMPREF1084_RS09170 or HMPREF1084_RS10825 or HMPREF1084_RS03080) and (HMPREF1084_RS03080 or HMPREF1084_RS09170 or HMPREF1084_RS10825)

136. D sorbitol transport via PEPPyr PTS
   Phosphoenolpyruvate [cytosol] + D-glucitol [extracellular space] -> Pyruvate [cytosol] + D-Sorbitol 6-phosphate [cytosol]
   Genes: unknown genes and HMPREF1084_RS17955 and unknown gene

137. L-serine reversible transport via proton symport
   H+ [extracellular space] + L-serine [extracellular space] <-> H+ [cytosol] + L-serine [cytosol]

138. Siroheme transport via ABC system
   ATP [cytosol] + H2O [cytosol] + Siroheme [extracellular space] -> ADP [cytosol] + H+ [cytosol] + phosphate [cytosol] + Siroheme [cytosol]

139. sulfate transport in via proton symport
   H+ [extracellular space] + sulfate [extracellular space] <-> H+ [cytosol] + sulfate [cytosol]
   Genes: HMPREF1084_RS19245

140. spermidine transport via ABC system, EC 3.6.3.31
   ATP [cytosol] + H2O [cytosol] + Spermidine [extracellular space] -> ADP [cytosol] + H+ [cytosol] + phosphate [cytosol] + Spermidine [cytosol]
   Genes: (HMPREF1084_RS01535 or HMPREF1084_RS03260) and unknown genes and (HMPREF1084_RS01540 or HMPREF1084_RS03255) and (HMPREF1084_RS09705 or HMPREF1084_RS01530 or HMPREF1084_RS03245) and (HMPREF1084_RS03250 or HMPREF1084_RS01545) and unknown gene

141. stachyose transport via ABC system (import)
   ATP [cytosol] + H2O [cytosol] + Stachyose [extracellular space] -> ADP [cytosol] + H+ [cytosol] + phosphate [cytosol] + Stachyose [cytosol]

142. succinate transport via proton symport
   H+ [extracellular space] + Succinate [extracellular space] <-> H+ [cytosol] + Succinate [cytosol]

143. sucrose transport via PEP:Pyr PTS, EC 2.7.1.69
   Phosphoenolpyruvate [cytosol] + Sucrose [extracellular space] -> Pyruvate [cytosol] + Sucrose 6-phosphate [cytosol]
   Genes: (HMPREF1084_RS08275 or HMPREF1084_RS08875 or HMPREF1084_RS19540) and HMPREF1084_RS17955 and unknown gene and (HMPREF1084_RS08275 or HMPREF1084_RS19540 or HMPREF1084_RS08875)

144. sulfoacetate transport via ABC system
   ATP [cytosol] + H2O [cytosol] + sulfoacetate [extracellular space] -> ADP [cytosol] + H+ [cytosol] + phosphate [cytosol] + sulfoacetate [cytosol]
   Genes: unknown genes and HMPREF1084_RS02240

145. sulfate transport via ABC system, EC 3.6.3.25
   ATP [cytosol] + H2O [cytosol] + sulfate [extracellular space] -> ADP [cytosol] + H+ [cytosol] + phosphate [cytosol] + sulfate [cytosol]
   Genes: HMPREF1084_RS04220 and HMPREF1084_RS04230 and HMPREF1084_RS04235 and HMPREF1084_RS04225

146. taurine transport via ABC system, EC 3.6.3.36
   ATP [cytosol] + H2O [cytosol] + Taurine [extracellular space] -> ADP [cytosol] + H+ [cytosol] + phosphate [cytosol] + Taurine [cytosol]
   Genes: (unknown gene and HMPREF1084_RS02240 and unknown gene) or HMPREF1084_RS02230 or HMPREF1084_RS10085 or HMPREF1084_RS10090

147. thiamine transport via ABC system
   ATP [cytosol] + H2O [cytosol] + Thiamin [extracellular space] -> ADP [cytosol] + H+ [cytosol] + phosphate [cytosol] + Thiamin [cytosol]
   Genes: 997898.4.1057_25.peg or 997898.4.1058_24.peg or 997898.4.1059_23.peg or 997898.4.384_25.peg or 997898.4.385_24.peg

148. Thiamine Transport in via Proton Antiport
   H+ [cytosol] + Thiamin [extracellular space] <-> H+ [extracellular space] + Thiamin [cytosol]
   Genes: HMPREF1084_RS11920

149. trehalose transport via PEP:Pyr PTS, EC 2.7.1.69
   Phosphoenolpyruvate [cytosol] + Trehalose [extracellular space] -> Pyruvate [cytosol] + alpha,alpha-Trehalose 6-phosphate [cytosol]
   Genes: HMPREF1084_RS12145 and HMPREF1084_RS12145 and HMPREF1084_RS17955 and unknown gene

150. L-tryptophan reversible transport via proton symport
   H+ [extracellular space] + L-tryptophan [extracellular space] <-> H+ [cytosol] + L-tryptophan [cytosol]
   Genes: 997898.4.3093_18.peg

151. thiosulfate transport via ABC system, EC 3.6.3.25
   ATP [cytosol] + H2O [cytosol] + thiosulfate(2-) [extracellular space] -> ADP [cytosol] + H+ [cytosol] + phosphate [cytosol] + thiosulfate(2-) [cytosol]
   Genes: HMPREF1084_RS04220 or HMPREF1084_RS04235

152. uracil transport in via proton symport
   H+ [extracellular space] + uracil [extracellular space] -> H+ [cytosol] + uracil [cytosol]
   Genes: HMPREF1084_RS11920 or (HMPREF1084_RS13235 or HMPREF1084_RS14945 or FF104_RS09720)

153. Urea Transport via Facilitate Diffusion
   Urea [extracellular space] <-> Urea [cytosol]

154. L-valine transport via ABC system
   ATP [cytosol] + H2O [cytosol] + L-valine [extracellular space] -> ADP [cytosol] + H+ [cytosol] + phosphate [cytosol] + L-valine [cytosol]
   Genes: 997898.4.1528_24.peg or 997898.4.1529_25.peg or 997898.4.1530_26.peg or 997898.4.1531_23.peg or 997898.4.1532_22.peg or 997898.4.357_24.peg or 997898.4.358_25.peg or 997898.4.359_26.peg or 997898.4.360_23.peg or 997898.4.361_22.peg

155. L-valine reversible transport via proton symport
   H+ [extracellular space] + L-valine [extracellular space] <-> H+ [cytosol] + L-valine [cytosol]
   Genes: HMPREF1084_RS00390 or HMPREF1084_RS10605

156. L-Valine Transport in via Sodium Symport
   Sodium [extracellular space] + L-valine [extracellular space] -> Sodium [cytosol] + L-valine [cytosol]
   Genes: 997898.4.2190_27.peg or 997898.4.81_27.peg

157. xanthine transport in via proton symport
   H+ [extracellular space] + Xanthine [extracellular space] -> H+ [cytosol] + Xanthine [cytosol]
   Genes: 997898.4.2423.peg

158. D-xylose transport via ABC system
   ATP [cytosol] + H2O [cytosol] + aldehydo-D-xylose [extracellular space] -> ADP [cytosol] + H+ [cytosol] + phosphate [cytosol] + aldehydo-D-xylose [cytosol]

159. D-Xylose Reversible Transport
   aldehydo-D-xylose [extracellular space] <-> aldehydo-D-xylose [cytosol]
   Genes: HMPREF1084_RS12530

160. zinc transport via ABC system, EC 3.6.3.5
   ATP [cytosol] + H2O [cytosol] + Zinc [extracellular space] -> ADP [cytosol] + H+ [cytosol] + phosphate [cytosol] + Zinc [cytosol]
   Genes: (HMPREF1084_RS15805 or HMPREF1084_RS15860) and HMPREF1084_RS14875 and HMPREF1084_RS14870

161. Major Facilitator (Mfs) Tcdb:2.A.18.6.3
   L-glutamate [extracellular space] + Sodium [extracellular space] -> L-glutamate [cytosol] + Sodium [cytosol]
   Genes: (HMPREF1084_RS11335 or HMPREF1084_RS02280) or HMPREF1084_RS01280 or HMPREF1084_RS13360

162. Major Facilitator(MFS) TCDB:2.A.1.14.6
   Chloride [extracellular space] <-> Chloride [cytosol]
   Genes: HMPREF1084_RS02310 or HMPREF1084_RS07270

163. 7-Aminoclonazepam transport, reversible, hypothetical reaction
   7-Aminoclonazepam [extracellular space] <-> 7-Aminoclonazepam [cytosol]

164. 7-Amino Nitrozepam transport, reversible, hypothetical reaction
   7-Amino Nitrozepam [extracellular space] <-> 7-Amino Nitrozepam [cytosol]

165. Chloramphenicol transport, reversible, hypothetical reaction
   Chloramphenicol [extracellular space] <-> Chloramphenicol [cytosol]

166. Clonazepam transport, reversible, hypothetical reaction
   Clonazepam [extracellular space] <-> Clonazepam [cytosol]

167. Nitrosochloramphenicol transport, reversible, hypothetical reaction
   Nitrosochloramphenicol [extracellular space] <-> Nitrosochloramphenicol [cytosol]

168. Nitrazepam transport, reversible, hypothetical reaction
   Nitrazepam, Benzalin, Neozepam [extracellular space] <-> Nitrazepam, Benzalin, Neozepam [cytosol]

169. Copper transport via ABC system, EC 3.6.3.4
   ATP [cytosol] + Cu2+ [extracellular space] + H2O [cytosol] -> ADP [cytosol] + Cu2+ [cytosol] + H+ [cytosol] + phosphate [cytosol]
   Genes: HMPREF1084_RS18495 or HMPREF1084_RS04860 or HMPREF1084_RS16955 or HMPREF1084_RS01465

170. Copper export via ATPase, EC 3.6.3, 3.6.3.4
   ATP [cytosol] + Cu2+ [cytosol] + H2O [cytosol] -> ADP [cytosol] + Cu2+ [extracellular space] + H+ [cytosol] + phosphate [cytosol]
   Genes: HMPREF1084_RS16955 or HMPREF1084_RS04860 or HMPREF1084_RS18495 or HMPREF1084_RS01465

171. H+/K+ Gastric/Non-Gastric P-ATPase And ABC ATPase, EC 3.6.3.10, 3.6.3.12
   ATP [cytosol] + H2O [cytosol] + potassium [extracellular space] -> ADP [cytosol] + H+ [extracellular space] + potassium [cytosol] + phosphate [cytosol]
   Genes: HMPREF1084_RS15010 or HMPREF1084_RS15015 or HMPREF1084_RS15005

172. potassium transport via uniport reversible (facilitated diffusion)
   potassium [extracellular space] <-> potassium [cytosol]

173. potassium proton antiporter irreversible
   H+ [extracellular space] + potassium [cytosol] -> H+ [cytosol] + potassium [extracellular space]
   Genes: (HMPREF1084_RS00930 or HMPREF1084_RS03730) or (HMPREF1084_RS04885 or HMPREF1084_RS17065) or (HMPREF1084_RS04880 or HMPREF1084_RS17060 or HMPREF1084_RS03735 or HMPREF1084_RS00935)

174. magnesium transport via ABC system, EC 3.6.3.2
   ATP [cytosol] + H2O [cytosol] + magnesium [extracellular space] -> ADP [cytosol] + H+ [cytosol] + magnesium [cytosol] + phosphate [cytosol]

175. magnesium transport in/out via permease (no H+)
   magnesium [cytosol] <-> magnesium [extracellular space]
   Genes: (WP_002581558.1 or FF104_RS17365) or HMPREF1084_RS17565

176. D-ribose transport out via ABC system
   ATP [cytosol] + H2O [cytosol] + D-ribose [cytosol] -> ADP [cytosol] + H+ [cytosol] + phosphate [cytosol] + D-ribose [extracellular space]
   Genes: HMPREF1084_RS13110 and HMPREF1084_RS13095 and HMPREF1084_RS13105 and HMPREF1084_RS13100

177. D-ribose transport via ABC system, EC 3.6.3.17
   ATP [cytosol] + H2O [cytosol] + D-ribose [extracellular space] -> ADP [cytosol] + H+ [cytosol] + phosphate [cytosol] + D-ribose [cytosol]
   Genes: HMPREF1084_RS13110 and HMPREF1084_RS13100 and HMPREF1084_RS13095 and HMPREF1084_RS13105